Sulfur metabolism in Helicobacter pylori NQ4161
Subsystem of AGORA2 Helicobacter pylori NQ4161, a genome-scale metabolic model of Helicobacter pylori NQ4161, version 2.01. It holds 5 reactions and 9 genes.
Reactions are grouped by the subsystem they have in other AGORA2 strains.

1. S-Alkyl-L-cysteine S-oxide alkyl-sulfenate-lyase
   S-Alkyl-L-cysteine S-oxide ⇌ 2-aminoacrylic acid + Alkyl sulfenate  (cytoplasm)
   Genes: WP_001242825.1

2. thiol-containing-reductant:hydroperoxide oxidoreductase
   2 Aryl thiol + Hydroperoxide ⇌ Water + alcohol + Oxidized thiol-containing reductant (R-S-S-R)  (cytoplasm)
   Genes: WP_000961643.1 or WP_000412959.1

3. 2-mercaptoethanesulfonate,acetoacetate:NADP+ oxidoreductase
   Acetoacetate + Coenzyme M + Nicotinamide adenine dinucleotide phosphate ⇌ Carbon dioxide + Nicotinamide adenine dinucleotide phosphate - reduced + 2-(2-Oxopropylthio)ethanesulfonate  (cytoplasm)
   Genes: WP_000564409.1

4. Thioredoxin reductase (EC 1.8.1.9)
   proton + Nicotinamide adenine dinucleotide phosphate - reduced + Oxidized thioredoxin ⇌ Nicotinamide adenine dinucleotide phosphate + Reduced thioredoxin  (cytoplasm)
   Genes: AYS35_RS02735

5. Thiosulfate thiol sulfurtransferase
   2 Reduced glutathione + thiosulfate(2-) ⇌ Oxidized glutathione + Hydrogen sulfide + Sulfite  (cytoplasm)
   Genes: AYS35_RS01370 or AYS35_RS00130 or WP_001147630.1 or AYS35_RS01375

Genes: WP_001242825.1, WP_000961643.1, WP_000412959.1, WP_000564409.1, AYS35_RS02735, AYS35_RS01370, AYS35_RS00130, WP_001147630.1, AYS35_RS01375